sucrose degradation in Arabidopsis thaliana
Subsystem of Result_Arabidopsis_CoreModel (ankueken/SCC), a genome-scale metabolic model of Arabidopsis thaliana. It holds 3 reactions and 10 genes.

1. Suc synthase (SucS_c), EC 2.4.1.13
   Uridine diphosphate + Sucrose <=> UDP-Glucose + Fructose  (cytosol)
   Genes: 4*(SUS1 or SUS2 or SUS4)

2. Fructokinase (FrcK_c), EC 2.7.1.4
   Adenosine triphosphate + Fructose => Adenosine diphosphate + H+, proton + Fructose 6-phosphate  (cytosol)
   Genes: FLN1 or HXK2 or AT2G31390 or AT3G59480

3. Fructofuranosidase (FrcFD_c), EC 3.2.1.26
   H2O, water + Sucrose => Glucose + Fructose  (cytosol)
   Genes: CINV1 or CINV2